SRR9219860.asm1 (Gibbons-Lab/2021_microbiome_course_data): Transport, Outer Membrane
Organism: an organism or community that the file does not name
90 reactions and 27 genes.
The model file names no subsystems; reactions are grouped by the subsystem or pathway that their identifiers have in BiGG, VMH, KEGG or MetaCyc, so a group may be only a fragment of its pathway.

1. 1,4-alpha-D-glucan transport via diffusion (extracellular to periplasm) irreversible (14GLUCANtexi), EC 2.4.1.161
   1,4-alpha-D-glucan [extracellular space] → 1,4-alpha-D-glucan [periplasm]
   Genes: k141_244_31
   MetaNetX MNXR94694

2. 2 5 diketo D gluconate transport via diffusion  extracellular to periplasm (25DKGLCNtex)
   2,5-diketo-D-gluconate [extracellular space] ⇌ 2,5-diketo-D-gluconate [periplasm]

3. 3-methylbutanoic acid transport via diffusion (extracellular to periplasm) (3MBtex)
   3-Methylbutanoic acid [extracellular space] ⇌ 3-Methylbutanoic acid [periplasm]
   MetaNetX MNXR94918

4. 3OXOADPt LPAREN ex RPAREN (3OXOADPt_ex)
   3-Oxoadipate [extracellular space] ⇌ 3-Oxoadipate [periplasm]
   MetaNetX MNXR94968

5. Protocatechuate outher membrane transport (3_4DHBZt2)
   3,4-Dihydroxybenzoate [extracellular space] ⇌ 3,4-Dihydroxybenzoate [periplasm]
   MetaNetX MNXR94985

6. P-aminobenzoyl glutamate transport via diffusion (extracellular to periplasm) (4ABZGLUtex)
   4-aminobenzoyl-glutamate [extracellular space] ⇌ 4-aminobenzoyl-glutamate [periplasm]
   Genes: k141_1306_10 or k141_2146_37 or k141_2272_12 or k141_932_62

7. 4 Oxopentanoate transport via diffusion (4OXPTNtex)
   4 Oxopentanoate [extracellular space] ⇌ 4 Oxopentanoate [periplasm]

8. 6 acetylthiohexanoic acid transport via diffusion  extracellular to periplasm (6ATHAtexi)
   6 acetylthiohexanoic acid [extracellular space] → 6 acetylthiohexanoic acid [periplasm]

9. N-acetylneuraminate transport via diffusion (extracellular to periplasm) (ACNAMtex)
   N-Acetylneuraminate [extracellular space] ⇌ N-Acetylneuraminate [periplasm]
   Genes: k141_1825_72 or k141_2146_37 or k141_932_62
   Rhea 28991, 28992; MetaNetX MNXR95292

10. Adenosine transport via diffusion (extracellular to periplasm) (ADNtex)
   Adenosine [extracellular space] ⇌ Adenosine [periplasm]
   Genes: k141_2386_137
   MetaNetX MNXR95460

11. Ai2 transport, outer membrane (AI2tex)
   (2R,4S)-2-methyl-2,3,3,4-tetrahydroxytetrahydrofuran [extracellular space] ⇌ (2R,4S)-2-methyl-2,3,3,4-tetrahydroxytetrahydrofuran [periplasm]
   Genes: k141_1306_10 or k141_2146_37 or k141_2272_12 or k141_932_62

12. L Alaninylhistidine transport via diffusion  extracellular to periplasm (ALAHIStex)
   L alaninylhistidine [extracellular space] ⇌ L alaninylhistidine [periplasm]

13. L Alaninylleucine transport via diffusion  extracellular to periplasm (ALALEUtex)
   L alaninylleucine [extracellular space] ⇌ L alaninylleucine [periplasm]

14. L Alaninylthreonine transport via diffusion  extracellular to periplasm (ALATHRtex)
   L alaninylthreonine [extracellular space] ⇌ L alaninylthreonine [periplasm]

15. L Alaninyltryptophan transport via diffusion  extracellular to periplasm (ALATRPtex)
   L alaninyltryptophan [extracellular space] ⇌ L alaninyltryptophan [periplasm]

16. Ampicilin transport  extracellular (APCtex)
   Ampicillin [extracellular space] ⇌ Ampicillin [periplasm]

17. Arsenate transporter (extracellular to periplasm) (ASO4tex)
   Arsenate [extracellular space] ⇌ Arsenate [periplasm]
   MetaNetX MNXR96076

18. Benzoate transport via diffusion (extracellular to periplasm) (BZtex)
   Benzoate [extracellular space] ⇌ Benzoate [periplasm]
   Rhea 32811, 32812; MetaNetX MNXR96370

19. L Carnosine transport via diffusion  extracellular to periplasm (CARNtex)
   L-Carnosine [extracellular space] ⇌ L-Carnosine [periplasm]

20. Chloramphenicol transport via TolC system (CMtpp)
   Chloramphenicol [periplasm] + H+ [periplasm] → Chloramphenicol [extracellular space] + H+ [cytosol]
   Genes: (k141_1056_425 and k141_2208_203 and k141_2386_84) or (k141_1056_425 and k141_2386_84 and k141_2386_85) or (k141_1070_2 and k141_1364_73 and k141_1364_74) or (k141_2052_12 and k141_2386_84 and k141_2386_85)
   MetaNetX MNXR96809

21. Coprogen transport via ton system (extracellular) (CPGNtonex)
   Coprogen [extracellular space] + H+ [periplasm] → Coprogen [periplasm] + H+ [cytosol]
   Genes: (k141_1056_395 and k141_1056_396 and k141_360_87) or (k141_1056_395 and k141_1056_396 and k141_1589_76 and k141_360_87)
   MetaNetX MNXR96875

22. Creatine transport via diffusion  extracellular to periplasm (CREATtex)
   Creatine cytosol [extracellular space] ⇌ Creatine cytosol [periplasm]

23. Cupper transport via ton system  extracellular (CU2tonex)
   Copper [extracellular space] + H+ [periplasm] → Copper [periplasm] + H+ [cytosol]
   Genes: k141_1056_395 and k141_1056_396

24. Deoxyadenosine transport via diffusion (extracellular to periplasm) (DADNtex)
   Deoxyadenosine [extracellular space] ⇌ Deoxyadenosine [periplasm]
   Genes: k141_2386_137
   MetaNetX MNXR97081

25. Deoxycytidine transport via diffusion (extracellular to periplasm) (DCYTtex)
   Deoxycytidine [extracellular space] ⇌ Deoxycytidine [periplasm]
   Genes: k141_2386_137
   MetaNetX MNXR97208

26. Fatty acid (dodecanoate) transport via facilitated irreversible diffusion (extracellular to periplasm) (DDCAtexi)
   Dodecanoate (n-C12:0) [extracellular space] → Dodecanoate (n-C12:0) [periplasm]
   Genes: k141_2208_93
   MetaNetX MNXR97211

27. Doxorubicin transport via TolC system (DOXRBCNtpp)
   Doxorubicin [periplasm] + H+ [periplasm] → Doxorubicin [extracellular space] + H+ [cytosol]
   Genes: (k141_1056_425 and k141_2208_203 and k141_2386_84) or (k141_1056_425 and k141_2386_84 and k141_2386_85)
   MetaNetX MNXR97761

28. Deoxyuridine transport via diffusion (extracellular to periplasm) (DURItex)
   Deoxyuridine [extracellular space] ⇌ Deoxyuridine [periplasm]
   Genes: k141_2386_137
   MetaNetX MNXR97819

29. D valine transport via diffusion  extracellular to periplasm (DVALtex)
   D Valine [extracellular space] ⇌ D Valine [periplasm]

30. FAD transport, outer membrane (FADtex)
   FAD [periplasm] ⇌ FAD [extracellular space]
   Genes: k141_1306_10 or k141_2146_37 or k141_2272_12 or k141_932_62

31. Ferric-dicitrate transport via ton system (extracellular) (FE3DCITtonex)
   Fe(III)dicitrate [extracellular space] + H+ [periplasm] → Fe(III)dicitrate [periplasm] + H+ [cytosol]
   Genes: (k141_1056_395 and k141_1056_396 and k141_1933_3) or (k141_1056_395 and k141_1056_396 and k141_1933_3 and k141_360_87) or (k141_1056_395 and k141_1056_396 and k141_229_100 and k141_360_87)
   MetaNetX MNXR99509

32. Ferric 2,3-dihydroxybenzoylserine transport via ton system (extracellular) (FE3DHBZStonex)
   Ferric 2,3-dihydroxybenzoylserine [extracellular space] + H+ [periplasm] → Ferric 2,3-dihydroxybenzoylserine [periplasm] + H+ [cytosol]
   Genes: (k141_1056_395 and k141_1056_396 and k141_360_87) or (k141_1056_395 and k141_1056_396 and k141_2146_96 and k141_360_87) or (k141_1056_395 and k141_1056_396 and k141_360_87 and k141_373_87)
   MetaNetX MNXR99512

33. Fe(III)hydroxamine transport via ton system (extracellular) (FE3HOXtonex)
   Fe(III)hydroxamate [extracellular space] + H+ [periplasm] → Fe(III)hydroxamate [periplasm] + H+ [cytosol]
   Genes: (k141_1056_395 and k141_1056_396 and k141_360_87) or (k141_1056_395 and k141_1056_396 and k141_1825_325 and k141_360_87)
   MetaNetX MNXR99521

34. Fe-enterobactin transport via ton system (extracellular) (FEENTERtonex)
   Fe-enterobactin [extracellular space] + H+ [periplasm] → Fe-enterobactin [periplasm] + H+ [cytosol]
   Genes: (k141_1056_395 and k141_1056_396 and k141_1592_2) or (k141_1056_395 and k141_1056_396 and k141_360_87) or (k141_1056_395 and k141_1056_396 and k141_1592_2 and k141_360_87)
   MetaNetX MNXR99549

35. Ferroxamine transport via ton system (extracellular) (FEOXAMtonex)
   Generic ferrioxamine-Fe-III [extracellular space] + H+ [periplasm] → Generic ferrioxamine-Fe-III [periplasm] + H+ [cytosol]
   Genes: (k141_1056_395 and k141_1056_396 and k141_1825_325) or (k141_1056_395 and k141_1056_396 and k141_360_87) or (k141_1056_395 and k141_1056_396 and k141_1825_325 and k141_360_87)
   MetaNetX MNXR143102

36. FMN transport, outer membrane (FMNtex)
   FMN C17H19N4O9P [periplasm] ⇌ FMN C17H19N4O9P [extracellular space]
   Genes: k141_1306_10 or k141_2146_37 or k141_2272_12 or k141_932_62

37. Fusidic acid transport via TolC system (FUSAtpp)
   Fusidic acid [periplasm] + H+ [periplasm] → Fusidic acid [extracellular space] + H+ [cytosol]
   Genes: (k141_1056_425 and k141_2208_203 and k141_2386_84) or (k141_1056_425 and k141_2386_84 and k141_2386_85)
   MetaNetX MNXR99718

38. L Glycinylglutamine transport via diffusion  extracellular to periplasm (GLYGLNtex)
   L glycinylglutamine [extracellular space] ⇌ L glycinylglutamine [periplasm]

39. L Histidinylglycine transport via diffusion  extracellular to periplasm (GLYGLUtex)
   L glycinylglutamate [extracellular space] ⇌ L glycinylglutamate [periplasm]

40. L Glycinylglycine transport via diffusion  extracellular to periplasm (GLYGLYtex)
   Glycylglycine [extracellular space] ⇌ Glycylglycine [periplasm]

41. L Glycinylmethionine transport via diffusion  extracellular to periplasm (GLYMETtex)
   L Glycinylmethionine [extracellular space] ⇌ L Glycinylmethionine [periplasm]

42. L GlyPhe transport via diffusion  extracellular to periplasm (GLYPHEtex)
   Glycylphenylalanine [extracellular space] ⇌ Glycylphenylalanine [periplasm]

43. L Glycinylserine transport via diffusion  extracellular to periplasm (GLYSERtex)
   L glycinylserine [extracellular space] ⇌ L glycinylserine [periplasm]

44. Guanine transport via diffusion (extracellular to periplasm) (GUAtex)
   Guanine [extracellular space] ⇌ Guanine [periplasm]
   Genes: k141_2386_137
   MetaNetX MNXR100465

45. S 3 Hydroxyacetylthio acid transport diffusion C40  extracellularperiplasm (HAT40tex)
   3 Hydroxy 4 acetylthiobutanoic acid [periplasm] ⇌ 3 Hydroxy 4 acetylthiobutanoic acid [extracellular space]

46. Bicarbonate transport via diffusion (extracellular to periplasm) (HCO3tex)
   Bicarbonate [extracellular space] ⇌ Bicarbonate [periplasm]
   Rhea 28695, 28696; MetaNetX MNXR100484

47. Hexadecanoate transport via facilitated irreversible diffusion (extracellular to periplasm) (HDCAtexi)
   Hexadecanoate (n-C16:0) [extracellular space] → Hexadecanoate (n-C16:0) [periplasm]
   Genes: k141_2208_93
   Rhea 45256, 45257; MetaNetX MNXR99101

48. Hexadecenoate transport via facilitated irreversible diffusion (extracellular to periplasm) (HDCEAtexi)
   Hexadecenoate (n-C16:1) [extracellular space] → Hexadecenoate (n-C16:1) [periplasm]
   Genes: k141_2208_93
   MetaNetX MNXR99102

49. L Histidinylglycine transport via diffusion  extracellular to periplasm (HISGLYtex)
   L histidinylglycine [extracellular space] ⇌ L histidinylglycine [periplasm]

50. L Histidinylhistidine transport via diffusion  extracellular to periplasm (HISHIStex)
   L histidinylhistidine [extracellular space] ⇌ L histidinylhistidine [periplasm]

51. 4-hydroxyphenylacetate transport via diffusion (extracellular to periplasm) (HPAtex)
   4-Hydroxyphenylacetate [extracellular space] ⇌ 4-Hydroxyphenylacetate [periplasm]
   Genes: k141_1306_10 or k141_2146_37 or k141_2272_12 or k141_932_62
   MetaNetX MNXR95054

52. Heptanoate transport via diffusion  extracellular to periplasm (HPAtexi)
   Heptanoate [extracellular space] → Heptanoate [periplasm]

53. Indole 3 acetate transport  exterior (IND3ACtex)
   Indole 3 acetate [periplasm] ⇌ Indole 3 acetate [extracellular space]

54. Inosine transport via diffusion (extracellular to periplasm) (INStex)
   Inosine [extracellular space] ⇌ Inosine [periplasm]
   Genes: k141_2386_137
   MetaNetX MNXR100849

55. Leucylleucine transport via diffusion  extracellular to periplasm (LEULEUtex)
   Leucylleucine [extracellular space] ⇌ Leucylleucine [periplasm]

56. Linoleic acid  n C182  transport periplasm (LNLCtexi)
   Linoleic acid (all cis C18:2) n-6 [extracellular space] → Linoleic acid (all cis C18:2) n-6 [periplasm]

57. Maltohexaose transport via diffusion (extracellular to periplasm) irreversible (MALTHXtexi)
   Maltohexaose [extracellular space] → Maltohexaose [periplasm]
   Genes: k141_244_31
   MetaNetX MNXR101354

58. MaltopentaoseMaltotriose transport via diffusion (extracellular to periplasm) irreversible (MALTPTtexi)
   Maltopentaose [extracellular space] → Maltopentaose [periplasm]
   Genes: k141_244_31
   MetaNetX MNXR101356

59. Maltotriose transport via diffusion (extracellular to periplasm) irreversible (MALTTRtexi)
   Maltotriose [extracellular space] → Maltotriose [periplasm]
   Genes: k141_244_31
   MetaNetX MNXR101359

60. MaltotetraoseMaltotriose transport via diffusion (extracellular to periplasm) irreversible (MALTTTRtexi)
   Maltotetraose [extracellular space] → Maltotetraose [periplasm]
   Genes: k141_244_31
   MetaNetX MNXR101361

61. MaltoseMaltotriose transport via diffusion (extracellular to periplasm) irreversible (MALTtexi)
   Maltose [extracellular space] → Maltose [periplasm]
   Genes: k141_244_31
   Rhea 33171, 33172; MetaNetX MNXR101364

62. 1-O-methyl-Beta-D-glucuronate via diffusion (extracellular) (METGLCURtex)
   1-O-methyl-Beta-D-glucuronate [extracellular space] ⇌ 1-O-methyl-Beta-D-glucuronate [periplasm]
   Genes: k141_1306_10 or k141_2146_37 or k141_2272_12 or k141_932_62

63. Myo-inositol phosphate transport via diffusion (extracellular to periplasm) (MINOHPtexi)
   Myo-Inositol hexakisphosphate [extracellular space] → Myo-Inositol hexakisphosphate [periplasm]
   MetaNetX MNXR101585

64. M xylene  outer membrane porin transport (M_Xylt1)
   M-Xylene [extracellular space] ⇌ M-Xylene [periplasm]
   MetaNetX MNXR101794

65. Nonanoate transport via diffusion  extracellular to periplasm (NONAtexi)
   Nonanoate [extracellular space] → Nonanoate [periplasm]

66. Octadecanoate transport via facilitated irreversible diffusion (extracellular to periplasm) (OCDCAtexi)
   Octadecanoate (n-C18:0) [extracellular space] → Octadecanoate (n-C18:0) [periplasm]
   Genes: k141_2208_93
   Rhea 39807, 39808; MetaNetX MNXR99109

67. Octadecenoate (n-C18:1) transport via facilitated irreversible diffusion (extracellular to periplasm) (OCDCEAtexi)
   Octadecenoate (n-C18:1) [extracellular space] → Octadecenoate (n-C18:1) [periplasm]
   Genes: k141_2208_93
   Rhea 33655, 33656; MetaNetX MNXR99110

68. Phenylethanol transport difusion (PEALtex)
   Phenylethyl alcohol [extracellular space] ⇌ Phenylethyl alcohol [periplasm]

69. Pentasulfonate transport via diffusion  extracellular to periplasm (PENTSOtex)
   Pentanesulfonate [extracellular space] ⇌ Pentanesulfonate [periplasm]
   MetaNetX MNXR102485

70. 1  Phenyldecanoic acid transport via diffusion  extracellular to periplasm (PHEDCAtexi)
   10 Phenyldecanoic acid [extracellular space] → 10 Phenyldecanoic acid [periplasm]

71. 7 Phenylheptanoic acid transport via diffusion  extracellular to periplasm (PHEHPAtexi)
   7 Phenylheptanoic acid [extracellular space] → 7 Phenylheptanoic acid [periplasm]

72. 6 Phenylhexanoic transport via diffusion  extracellular to periplasm (PHEHXAtexi)
   6 Phenylhexanoic acid [extracellular space] → 6 Phenylhexanoic acid [periplasm]

73. 9 Phenylnonanoic acid transport via diffusion  extracellular to periplasm (PHENONAtexi)
   9 Phenylnonanoic acid [extracellular space] → 9 Phenylnonanoic acid [periplasm]

74. 8 Phenyloctanoic acid transport via diffusion  extracellular to periplasm (PHEOCTAtexi)
   8 Phenyloctanoic acid [extracellular space] → 8 Phenyloctanoic acid [periplasm]

75. 5 Phenylvaleric acid transport via diffusion  extracellular to periplasm (PHEPTtexi)
   5 phenylvaleric acid [extracellular space] → 5 phenylvaleric acid [periplasm]

76. Pentanoate transport via diffusion (extracellular to periplasm) (PTAtex)
   Pentanoate [extracellular space] ⇌ Pentanoate [periplasm]
   MetaNetX MNXR103320

77. 6E  Octadec 6 enoic acid transport via facilitated irreversible diffusion  extracellular to periplasm (PTSLAtexi)
   Petroselaidic acid [extracellular space] → Petroselaidic acid [periplasm]

78. P xylene  outer membrane porin transport (P_Xylt1)
   P-methyltoluene [extracellular space] ⇌ P-methyltoluene [periplasm]
   MetaNetX MNXR103388

79. Salmochelin S4 Fe III transport via ton system extracellular (SALCHS4FEtonex)
   H+ [periplasm] + Salmochelin-S4-Fe-III [extracellular space] → H+ [cytosol] + Salmochelin-S4-Fe-III [periplasm]
   Genes: (k141_1056_395 and k141_1056_396 and k141_1592_2 and k141_360_87) or (k141_1056_395 and k141_1056_396 and k141_2146_96 and k141_360_87)
   MetaNetX MNXR104258

80. Siroheme ton dependend transport system  extracellular to periplasm (SHEMEtonex)
   H+ [periplasm] + Siroheme [extracellular space] → H+ [cytosol] + Siroheme [periplasm]
   Genes: k141_1056_395 and k141_1056_396 and k141_1271_19

81. Trinitrotoluene transport via diffusion  extracellular to periplasm  irreversible (TNTtex)
   2 4 6 Trinitrotoluene [extracellular space] → 2 4 6 Trinitrotoluene [periplasm]

82. Tetradecanoate transport via facilitated irreversible diffusion (extracellular to periplasm) (TTDCAtexi)
   Tetradecanoate (n-C14:0) [extracellular space] → Tetradecanoate (n-C14:0) [periplasm]
   Genes: k141_2208_93
   MetaNetX MNXR99092

83. Tetradecenoate transport via facilitated irreversible diffusion (extracellular to periplasm) (TTDCEAtexi)
   Tetradecenoate (n-C14:1) [extracellular space] → Tetradecenoate (n-C14:1) [periplasm]
   Genes: k141_2208_93
   MetaNetX MNXR99096

84. Tetracycline transport via TolC system (TTRCYCtpp)
   H+ [periplasm] + Tetracycline [periplasm] → H+ [cytosol] + Tetracycline [extracellular space]
   Genes: (k141_1056_425 and k141_2208_203 and k141_2386_84) or (k141_1056_425 and k141_2386_84 and k141_2386_85) or (k141_1070_2 and k141_1364_73 and k141_1364_74) or (k141_2052_12 and k141_2386_84 and k141_2386_85)
   MetaNetX MNXR104977

85. Uridine transport via diffusion (extracellular to periplasm) (URItex)
   Uridine [extracellular space] ⇌ Uridine [periplasm]
   Genes: k141_2386_137
   MetaNetX MNXR105165

86. Vacenic acid  transport via  extracellular to periplasm (VACCtex)
   Vaccenic acid [extracellular space] → Vaccenic acid [periplasm]

87. Novobiocin transport via diffusion (extracellular to periplasm) (NOVBCNtex)
   Novobiocin [extracellular space] ⇌ Novobiocin [periplasm]
   Genes: none (spontaneous)
   Rhea 35175, 35176; MetaNetX MNXR102008

88. Novobiocin transport via TolC system (NOVBCNtpp)
   H+ [periplasm] + Novobiocin [periplasm] → H+ [cytosol] + Novobiocin [extracellular space]
   Genes: (k141_1056_425 and k141_2208_203 and k141_2386_84) or (k141_1056_425 and k141_2386_84 and k141_2386_85)
   MetaNetX MNXR102009

89. Protoheme transport irreversible out via diffusion (periplasm to extracellular) (PHEMEtiex)
   Protoheme [periplasm] → Protoheme [extracellular space]
   MetaNetX MNXR102625

90. Heme ton dependend transport system  extracellular to periplasm (PHEMEtonex)
   H+ [periplasm] + Protoheme [extracellular space] → H+ [cytosol] + Protoheme [periplasm]
   Genes: k141_1056_395 and k141_1056_396 and k141_1271_19